Nicotinate and nicotinamide metabolism in Dethiosulfovibrio peptidovorans DSM 11002
Subsystem of Dethiosulfovibrio_0 (cgj-tang/MAMBO_MCMC_run), a genome-scale metabolic model of Dethiosulfovibrio peptidovorans DSM 11002. It holds 12 reactions and 10 genes.
The model file names no subsystems; reactions are grouped by the subsystem or pathway that their identifiers have in BiGG, VMH, KEGG or MetaCyc, so a group may be only a fragment of its pathway.

1. NADP 2 phosphohydrolase (rxn00088_c0), EC 3.1.3.-, 3.1.3.2
   H2O + NADP <=> NAD + Phosphate  (cytosol_0)
   Genes: fig|469381.5.peg.705

2. Nicotinate D-ribonucleotide phosphohydrolase (rxn02400_c0), EC 3.1.3.5
   H2O + Nicotinate ribonucleotide => Phosphate + Nicotinate D-ribonucleoside  (cytosol_0)
   Genes: fig|469381.5.peg.598

3. Nicotinate D-ribonucleoside:orthophosphate ribosyltransferase (rxn01647_c0), EC 2.4.2.1
   Phosphate + Nicotinate D-ribonucleoside <=> H+ + Niacin + Ribose 1-phosphate  (cytosol_0)
   Genes: fig|469381.5.peg.830

4. Nicotinate D ribonucleotide diphosphate phosphoribosyltransferase (rxn01265_c0), EC 2.4.2.11
   PPi + Nicotinate ribonucleotide <=> PRPP + Niacin  (cytosol_0)
   Genes: fig|469381.5.peg.2496

5. N-Ribosylnicotinamide:orthophosphate ribosyltransferase (rxn01646_c0), EC 2.4.2.1
   Phosphate + N-Ribosylnicotinamide <=> H+ + Nicotinamide + Ribose 1-phosphate  (cytosol_0)
   Genes: (fig|469381.5.peg.830) or (fig|469381.5.peg.830)

6. ATP:nicotinamide-nucleotide adenylyltransferase (rxn02155_c0), EC 2.7.7.1, 2.7.7.18
   ATP + Nicotinate ribonucleotide <=> PPi + Deamido-NAD  (cytosol_0)
   Genes: (fig|469381.5.peg.931) or (fig|469381.5.peg.219) or (fig|469381.5.peg.931)

7. deamido NAD ammonia ligase AMP forming (rxn00138_c0), EC 6.3.1.5, 6.3.5.1
   ATP + NH3 + Deamido-NAD => NAD + PPi + AMP + 2 H+  (cytosol_0)
   Genes: fig|469381.5.peg.906

8. ATP:NAD+ 2'-phosphotransferase (rxn00077_c0), EC 2.7.1.23
   ATP + NAD <=> NADP + ADP + H+  (cytosol_0)
   Genes: fig|469381.5.peg.925

9. 2,6-dihydroxypseudooxynicotinehydrolase (rxn07346_c0), EC 3.7.1.-, 3.7.1.19
   H2O + 2,6-Dihydroxypseudooxynicotine <=> H+ + 2,6-Dihydroxypyridine + 4-Methylaminobutyrate  (cytosol_0)
   Genes: fig|469381.5.peg.741

10. Nicotinamide ribonucleotide phosphohydrolase (rxn01670_c0), EC 3.1.3.5
   H2O + Nicotinamide ribonucleotide => Phosphate + N-Ribosylnicotinamide  (cytosol_0)
   Genes: fig|469381.5.peg.598

11. ATP:N-ribosylnicotinamide 5'-phosphotransferase (rxn01671_c0), EC 2.7.1.22
   ATP + N-Ribosylnicotinamide <=> ADP + H+ + Nicotinamide ribonucleotide  (cytosol_0)
   Genes: fig|469381.5.peg.868

12. ATP:nicotinamide-nucleotide adenylyltransferase (rxn00105_c0), EC 2.7.7.1, 2.7.7.18
   ATP + Nicotinamide ribonucleotide <=> NAD + PPi  (cytosol_0)
   Genes: (fig|469381.5.peg.219) or (fig|469381.5.peg.931)